One subsystem of 2702.492 (emmamglass/bacterialvaginosis_interactions), a genome-scale metabolic model of Gardnerella vaginalis: 61 reactions and 53 genes.
The model file names no subsystems; reactions are grouped by the subsystem or pathway that their identifiers have in BiGG, VMH, KEGG or MetaCyc, so a group may be only a fragment of its pathway.
Identifiers like rpd:RPD_1153 are KEGG genes, often of other species, which seem to stand in for this genome's matching genes.

1. Sulfate Adenylyltransferase, EC 2.7.7.4
   PPi + APS → ATP + Sulfate  (cytosol)
   Genes: rpd:RPD_1153 or abq:ABAZ39_06030 or gak:X907_0578 or rpe:RPE_1761 or pmob:HG718_01310

2. Adenylylsulfate Kinase, EC 2.7.1.25
   ATP + APS ⇌ 3-phosphoadenylylsulfate + ADP + H+  (cytosol)
   Genes: rpd:RPD_1153 or abq:ABAZ39_06030 or gak:X907_0578 or rpe:RPE_1761 or pmob:HG718_01310

3. 5-carboxyamino-1-(5-phospho-D-ribosyl)imidazole carboxymutase, EC 5.4.99.18
   5'-Phosphoribosyl-4-carboxy-5-aminoimidazole → 5-phosphoribosyl-5-carboxyaminoimidazole + H+  (cytosol)
   Genes: gva:HMPREF0424_1038

4. Atp:Damp Phosphotransferase, EC 2.7.4.11, 2.7.4.3
   dAMP + ATP + H+ ⇌ dADP + ADP  (cytosol)
   Genes: gva:HMPREF0424_0272

5. 2'-Deoxyadenosine 5'-diphosphate:oxidized-thioredoxin, EC 1.17.4.1
   ADP + trdrd ⇌ H2O + dADP + trdox  (cytosol)
   Genes: jpo:G7058_09485 or gva:HMPREF0424_0176 or kcr:Kcr_0134 or gvh:HMPREF9231_0189

6. dATP:pyruvate 2-O-phosphotransferase, EC 2.7.1.40
   Phosphoenolpyruvate + H+ + dADP ⇌ dATP + Pyruvate  (cytosol)
   Genes: gva:HMPREF0424_0607

7. GTP:pyruvate 2-O-phosphotransferase, EC 2.7.1.40
   GDP + Phosphoenolpyruvate + H+ ⇌ Pyruvate + GTP  (cytosol)
   Genes: gva:HMPREF0424_0607

8. dATP:pyruvate O2-phosphotransferase, EC 2.7.1.40
   Phosphoenolpyruvate + H+ + dGDP ⇌ Pyruvate + dGTP  (cytosol)
   Genes: gva:HMPREF0424_0607

9. 2'-Deoxyguanosine 5'-triphosphate diphosphohydrolase, EC 3.6.1.-, 3.6.1.19
   dGTP + H2O → dGMP + PPi + 2 H+  (cytosol)
   Genes: gva:HMPREF0424_0340 or cst:CLOST_0588

10. Dgmp Phosphotransferase, EC 2.7.4.12, 2.7.4.8
   ATP + H+ + dGMP ⇌ dGDP + ADP  (cytosol)
   Genes: gva:HMPREF0424_0915

11. 2'-Deoxyguanosine 5'-diphosphate:oxidized-thioredoxin, EC 1.17.4.1
   GDP + trdrd ⇌ H2O + dGDP + trdox  (cytosol)
   Genes: jpo:G7058_09485 or gva:HMPREF0424_0176 or kcr:Kcr_0134 or gvh:HMPREF9231_0189

12. 2'-Deoxyguanosine 5'-monophosphate phosphohydrolase, EC 3.1.3.5
   H2O + dGMP → Phosphate + Deoxyguanosine  (cytosol)
   Genes: bana:BARAN1_0251

13. dGTP triphosphohydrolase, EC 3.1.5.1
   H2O + dGTP ⇌ Deoxyguanosine + Triphosphate + H+  (cytosol)
   Genes: gva:HMPREF0424_1051

14. Adenylokinase, EC 2.7.4.3
   ATP + AMP + H+ ⇌ 2 ADP  (cytosol)
   Genes: gva:HMPREF0424_0272

15. 2'-Deoxyinosine-5'-triphosphate pyrophosphohydrolase, EC 3.6.1.-, 3.6.1.19
   dITP + H2O → dIMP + PPi + 2 H+  (cytosol)
   Genes: gva:HMPREF0424_0340 or cst:CLOST_0588

16. GTP diphosphohydrolase (diphosphate-forming), EC 3.6.1.19, 3.6.1.8
   GTP + H2O → PPi + 2 H+ + GMP  (cytosol)
   Genes: gva:HMPREF0424_0340 or cst:CLOST_0588

17. Guanylate Kinase, EC 2.7.4.8
   ATP + H+ + GMP ⇌ GDP + ADP  (cytosol)
   Genes: gva:HMPREF0424_0915

18. 5'-AMP nucleotidase, EC 3.1.3.5
   H2O + GMP ⇌ Phosphate + Guanosine  (cytosol)
   Genes: bana:BARAN1_0251

19. Guanosine ribohydrolase, EC 3.2.2.1
   Guanosine + H2O ⇌ Guanine + beta-D-Ribofuranose  (cytosol)
   Genes: gva:HMPREF0424_0577 or gva:HMPREF0424_1044 or gvg:HMPREF0421_21146

20. Diphosphate 5-Phospho-Alpha-D-Ribosyltransferase, EC 2.4.2.22, 2.4.2.7, 2.4.2.8
   Guanine + PRPP → GMP + PPi + H+  (cytosol)
   Genes: gva:HMPREF0424_0364 or gva:HMPREF0424_0834 or gva:HMPREF0424_1133 or syf:Synpcc7942_2454

21. Guanine Deaminase, EC 3.5.4.3
   H2O + H+ + Guanine → NH3 + XAN  (cytosol)
   Genes: rru:Rru_A0650

22. Xmp:Pyrophosphate Phosphoribosyltransferase, EC 2.4.2.22, 2.4.2.8
   XAN + PRPP → XMP + PPi + H+  (cytosol)
   Genes: gva:HMPREF0424_0364 or gva:HMPREF0424_1133

23. IMP dehydrogenase, EC 1.1.1.205
   H2O + NAD + IMP ⇌ NADH + H+ + XMP  (cytosol)
   Genes: gva:HMPREF0424_0814 or gva:HMPREF0424_1082

24. Xanthosine 5'-Phosphate Phosphohydrolase, EC 3.1.3.5
   H2O + XMP → Phosphate + Xanthosine  (cytosol)
   Genes: bana:BARAN1_0251

25. RXN0-363, EC 3.2.2.1, 3.2.2.8
   Xanthosine + H2O ⇌ D-Ribose + XAN  (cytosol)
   Genes: gva:HMPREF0424_0577 or gva:HMPREF0424_1044 or gvg:HMPREF0421_21146

26. Gmp Synthetase, EC 6.3.4.1, 6.3.5.2
   ATP + NH3 + XMP → PPi + AMP + 3 H+ + GMP  (cytosol)
   Genes: gva:HMPREF0424_0626

27. GMP synthase, EC 6.3.5.2
   H2O + ATP + L-Glutamine + XMP → PPi + AMP + L-Glutamate + 3 H+ + GMP  (cytosol)
   Genes: gva:HMPREF0424_0626

28. Inosinase, EC 3.2.2.1, 3.2.2.2
   Inosine + H2O ⇌ HYXN + beta-D-Ribofuranose  (cytosol)
   Genes: gva:HMPREF0424_0577 or gva:HMPREF0424_1044 or gvg:HMPREF0421_21146

29. Hypoxanthine Phosphoribosyltransferase, EC 2.4.2.8
   PRPP + HYXN → PPi + H+ + IMP  (cytosol)
   Genes: gva:HMPREF0424_1133

30. ADENYLOSUCCINATE-SYNTHASE-RXN, EC 6.3.4.4
   GTP + L-Aspartate + IMP → Adenylosuccinate + Phosphate + GDP + 2 H+  (cytosol)
   Genes: gva:HMPREF0424_0115

31. 6-N-(1,2-dicarboxyethyl)AMP AMP-lyase, EC 4.3.2.2
   Adenylosuccinate ⇌ AMP + Fumarate  (cytosol)
   Genes: gva:HMPREF0424_0707

32. 6-N-(1,2-Dicarboxyethyl)Amp Amp-Lyase, EC 4.3.2.2
   SAICAR ⇌ Fumarate + AICAR  (cytosol)
   Genes: gva:HMPREF0424_0707

33. 10-Formyltetrahydrofolate:5'-phosphoribosyl-5-amino-4-, EC 2.1.2.3
   10-Formyltetrahydrofolate + AICAR ⇌ Tetrahydrofolate + FAICAR  (cytosol)
   Genes: gva:HMPREF0424_0832

34. Phosphoribosylglycinamide Formyltransferase, EC 2.1.2.2
   10-Formyltetrahydrofolate + GAR ⇌ H+ + Tetrahydrofolate + N-Formyl-GAR  (cytosol)
   Genes: gva:HMPREF0424_1029

35. Phosphoribosylformylglycinamidine Synthase, EC 6.3.5.3
   N-Formyl-GAR + H2O + ATP + L-Glutamine → 5'-Phosphoribosylformylglycinamidine + ADP + Phosphate + L-Glutamate + H+  (cytosol)
   Genes: gva:HMPREF0424_1031

36. Phosphoribosylformylglycinamidine Cyclo-Ligase, EC 6.3.3.1
   ATP + 5'-Phosphoribosylformylglycinamidine ⇌ AIR + ADP + Phosphate + H+  (cytosol)
   Genes: erm:EYR00_11420 or gvh:HMPREF9231_0692

37. 5-Amino-1-(5-Phospho-D-Ribosyl)Imidazole:Carbon-Dioxide Ligase (Adp-Forming), EC 6.3.4.18
   ATP + H2CO3 + AIR → 5-phosphoribosyl-5-carboxyaminoimidazole + ADP + Phosphate + 2 H+  (cytosol)
   Genes: gva:HMPREF0424_1039

38. IMP 1,2-hydrolase (decyclizing), EC 2.1.2.3, 3.5.4.10
   FAICAR → IMP + H2O  (cytosol)
   Genes: gva:HMPREF0424_0832

39. 5'-AMP nucleotidase, EC 3.1.3.5, 3.1.3.99
   H2O + IMP ⇌ Phosphate + Inosine  (cytosol)
   Genes: bana:BARAN1_0251

40. N-Ribosyladenine Ribohydrolase, EC 3.2.2.1, 3.2.2.7
   Adenosine + H2O ⇌ Adenine + beta-D-Ribofuranose  (cytosol)
   Genes: gva:HMPREF0424_0577 or gva:HMPREF0424_1044 or gvg:HMPREF0421_21146

41. ADENPRIBOSYLTRAN-RXN, EC 2.4.2.7, 2.4.2.8
   PRPP + Adenine → PPi + AMP + H+  (cytosol)
   Genes: gva:HMPREF0424_0834 or gva:HMPREF0424_1133 or syf:Synpcc7942_2454

42. Amp Phosphoribohydrolase, EC 3.2.2.4
   H2O + AMP ⇌ alpha-D-Ribose 5-phosphate + Adenine  (cytosol)
   Genes: prag:EKN56_03970

43. Inosine 5'-triphosphate pyrophosphohydrolase, EC 3.6.1.-, 3.6.1.19, 3.6.1.8
   ITP + H2O → PPi + 2 H+ + IMP  (cytosol)
   Genes: gva:HMPREF0424_0340 or cst:CLOST_0588

44. Phosphoribosylaminoimidazole-Succinocarboxamide Synthetase, EC 6.3.2.6
   ATP + L-Aspartate + 5'-Phosphoribosyl-4-carboxy-5-aminoimidazole → SAICAR + ADP + Phosphate + 2 H+  (cytosol)
   Genes: gva:HMPREF0424_1030

45. Adenylate Cyclase, Nucleus, EC 4.6.1.1
   ATP → cAMP + PPi + H+  (cytosol)
   Genes: ter:Tery_3412 or arp:NIES39_A07050 or aba:Acid345_2395 or same:SAMCFNEI73_pA0217

46. Guanylate Cyclase, Nucleus, EC 4.6.1.1, 4.6.1.2
   GTP → cGMP + PPi + H+  (cytosol)
   Genes: ter:Tery_3412 or arp:NIES39_A07050 or aba:Acid345_2395 or same:SAMCFNEI73_pA0217

47. 3.6.4.9-RXN, EC 3.6.1.15, 3.6.1.3, 3.6.1.5
   H2O + ATP → ADP + Phosphate + H+  (cytosol)
   Genes: saf:SULAZ_1426 or cki:Calkr_2296 or mbur:EQU24_09900

48. Gtp Diphosphokinase, EC 2.7.6.5
   ATP + GTP ⇌ Guanosine 5'-triphosphate,3'-diphosphate + AMP + 2 H+  (cytosol)
   Genes: gva:HMPREF0424_0704 or gva:HMPREF0424_1091

49. Guanosine-5'-Triphosphate,3'-Diphosphate Pyrophosphatase, EC 3.6.1.11, 3.6.1.40
   H2O + Guanosine 5'-triphosphate,3'-diphosphate → Phosphate + H+ + Guanosine 3',5'-bis(diphosphate)  (cytosol)
   Genes: gva:HMPREF0424_0667

50. Guanosine-3',5'-bis(diphosphate) 3'-pyrophosphohydrolase, EC 3.1.7.2
   Guanosine 3',5'-bis(diphosphate) + H2O → PPi + GDP  (cytosol)
   Genes: gva:HMPREF0424_0704

51. 5'-Nucleotidase, EC 3.1.3.5
   H2O + AMP → Phosphate + Adenosine  (cytosol)
   Genes: bana:BARAN1_0251

52. 2'-Deoxyadenosine 5'-monophosphate phosphohydrolase, EC 3.1.3.5
   H2O + dAMP → Deoxyadenosine + Phosphate  (cytosol)
   Genes: bana:BARAN1_0251

53. APS:ATP adenylyltransferase, EC 2.7.7.53
   ATP + APS → AppppA + Sulfate + H+  (cytosol)
   Genes: noy:EXE57_16890

54. P1,P4-Bis(5'-Adenosyl)-Tetraphosphate Adenylohydrolase, EC 3.6.1.17, 3.6.1.61
   H2O + AppppA ⇌ ATP + AMP + H+  (cytosol)
   Genes: pas:Pars_2202 or ruk:A4V00_00475

55. ADP:ATP adenylyltransferase, EC 2.7.7.53
   ATP + ADP → Phosphate + H+ + AppppA  (cytosol)
   Genes: noy:EXE57_16890

56. P1,P4-Bis(5'-nucleosyl)-tetraphosphate nucleotidohydrolase, EC 3.6.1.17
   XppppX + H2O → H+ + XMP + XTP  (cytosol)
   Genes: pas:Pars_2202 or ruk:A4V00_00475

57. XTP pyrophosphohydrolase, EC 3.6.1.-, 3.6.1.19, 3.6.1.66
   XTP + H2O → PPi + 2 H+ + XMP  (cytosol)
   Genes: gva:HMPREF0424_0340 or cst:CLOST_0588

58. Bis(5'-Nucleosyl)-Tetraphosphatase (Asymmetrical), EC 3.6.1.17
   GppppG + H2O → GTP + H+ + GMP  (cytosol)
   Genes: pas:Pars_2202 or ruk:A4V00_00475

59. 1-(5'-Phosphoribosyl)-5-Amino-4-Imidazolecarboxamide:Pyrophosphate Phosphoribosyltransferase, EC 2.4.2.7
   5-Amino-4-imidazolecarboxyamide + PRPP → AICAR + PPi + H+  (cytosol)
   Genes: gva:HMPREF0424_0834 or syf:Synpcc7942_2454

60. Glutamine Ribosylpyrophosphate 5-Phosphate Amidotransferase, EC 2.4.2.14
   H2O + L-Glutamine + PRPP → PPi + L-Glutamate + H+ + 5-Phosphoribosylamine  (cytosol)
   Genes: gva:HMPREF0424_1032

61. Phosphoribosylglycinamide Synthetase, EC 6.3.4.13
   5-Phosphoribosylamine + ATP + Glycine → GAR + ADP + Phosphate + H+  (cytosol)
   Genes: gva:HMPREF0424_1034

Genes: rpd:RPD_1153, abq:ABAZ39_06030, gak:X907_0578, rpe:RPE_1761, pmob:HG718_01310, gva:HMPREF0424_1038, gva:HMPREF0424_0272, gva:HMPREF0424_0364, gva:HMPREF0424_1133, gva:HMPREF0424_0834, syf:Synpcc7942_2454, gva:HMPREF0424_0832, gva:HMPREF0424_0814, gva:HMPREF0424_1082, gva:HMPREF0424_1031, gva:HMPREF0424_0577, gva:HMPREF0424_1044, gvg:HMPREF0421_21146, gva:HMPREF0424_0340, cst:CLOST_0588, gva:HMPREF0424_1030, ter:Tery_3412, arp:NIES39_A07050, aba:Acid345_2395, same:SAMCFNEI73_pA0217, gva:HMPREF0424_0915, rru:Rru_A0650, saf:SULAZ_1426, cki:Calkr_2296, mbur:EQU24_09900, jpo:G7058_09485, gva:HMPREF0424_0176, kcr:Kcr_0134, gvh:HMPREF9231_0189, gva:HMPREF0424_1034, gva:HMPREF0424_0704, gva:HMPREF0424_1091, gva:HMPREF0424_1051, gva:HMPREF0424_1029, erm:EYR00_11420, gvh:HMPREF9231_0692, gva:HMPREF0424_0115, bana:BARAN1_0251, noy:EXE57_16890, pas:Pars_2202, ruk:A4V00_00475, gva:HMPREF0424_1032, gva:HMPREF0424_0707, prag:EKN56_03970, gva:HMPREF0424_0667, gva:HMPREF0424_1039, gva:HMPREF0424_0626, gva:HMPREF0424_0607

Subsystem: Purine metabolism